Pyruvate Metabolism in Homo sapiens
Subsystem of starting_model (opencobra/cobratoolbox), a genome-scale metabolic model of Homo sapiens. It holds 31 reactions and 40 genes.

1. ACOAHi
   H2O + Acetyl-CoA -> H+ + CoA + Acetate  (cytosol)
   Genes: ACOT12

2. Acetone monooxygenase
   O2 + H+ + NADPH + Acetone -> H2O + NADP+ + Acetol  (cytosol)
   Genes: CYP2E1

3. Acetol monooxygenase
   O2 + H+ + NADPH + Acetol -> 2 H2O + NADP+ + Methylglyoxal  (cytosol)
   Genes: CYP2E1

4. Aldose reductase (methylglyoxal), EC 1.1.1, 1.1.1.-
   H+ + NADPH + Methylglyoxal -> NADP+ + Acetol  (cytosol)
   Genes: (AKR1A1) or (AKR7A2) or (AKR1A1) or (AKR1B1)

5. Aldose reductase (acetol)
   H+ + NADPH + Acetol -> NADP+ + (S)-propane-1,2-diol  (cytosol)
   Genes: (AKR1A1) or (AKR7A2) or (AKR1A1) or (AKR1B1)

6. ALCD21_L
   NAD+ + (S)-propane-1,2-diol -> H+ + NADH + (S)-lactaldehyde  (cytosol)
   Genes: (ADH6) or (ADH1B) or (ADH1B and ADH1A) or (ADH5) or (ADH1C) or (PTGR3) or (ADHFE1) or (ADH4) or (ADH1A) or (ADH1C and ADH1A) or (PTGR3) or (ADH1B and ADH1C) or (ADH7)

7. Alcohol dehydrogenase (L-lactaldehyde), EC 1.1.1.21, 1.1.1.6, 1.1.1.78
   NAD+ + (S)-lactaldehyde -> H+ + NADH + Methylglyoxal  (cytosol)
   Genes: (ADH1C) or (ADHFE1) or (ADH1C and ADH1A) or (ADH4) or (ADH6) or (PTGR3) or (ADH1B and ADH1A) or (ADH5) or (ADH1A) or (ADH1B) or (PTGR3) or (ADH7) or (ADH1B and ADH1C)

8. D-lactaldehyde dehydrogenase
   NADP+ + (R)-lactaldehyde <-> H+ + NADPH + Methylglyoxal  (cytosol)
   Genes: GRHPR

9. D-Lactaldehyde:NADP+ 1-oxidoreductase
   H+ + NADPH + Methylglyoxal -> NADP+ + (R)-lactaldehyde  (cytosol)
   Genes: (AKR1A1) or (AKR7A2) or (AKR1A1) or (AKR1B1)

10. Alcohol dehydrogenase (D-lactaldehyde)
   NAD+ + (R)-lactaldehyde -> H+ + NADH + Methylglyoxal  (cytosol)
   Genes: (ADH1C) or (ADHFE1) or (ADH1C and ADH1A) or (ADH4) or (ADH6) or (PTGR3) or (ADH1B and ADH1A) or (ADH5) or (ADH1A) or (ADH1B) or (PTGR3) or (ADH7) or (ADH1B and ADH1C)

11. D-Lactaldehyde:NAD+ 1-oxidoreductase, EC 1.1.1.78, 1.1.1.79
   H+ + NADH + Methylglyoxal -> NAD+ + (R)-lactaldehyde  (cytosol)
   Genes: AKR7A2

12. D-Lactaldehyde NAD+ oxidoreductase (glutathione-formylating)
   NAD+ + (R)-lactaldehyde + Reduced glutathione <-> H+ + NADH + (R)-S-lactoylglutathionate(1-)  (cytosol)
   Genes: ADH5

13. Hydroxyacylglutathione hydrolase, EC 3.1.2.6
   H2O + (R)-S-lactoylglutathionate(1-) -> H+ + Reduced glutathione + (R)-lactate  (cytosol)
   Genes: (HAGH) or (HAGHL) or (HAGHL)

14. Lactoylglutathione lyase, EC 4.4.1.5
   Methylglyoxal + Reduced glutathione -> (R)-S-lactoylglutathionate(1-)  (cytosol)
   Genes: GLO1

15. D-lactate dehydrogenase, EC 1.1.1.28
   NAD+ + (R)-lactate <-> H+ + pyruvate + NADH  (cytosol)
   Genes: (LDHD) or (LDHD)

16. Lactaldehyde dehydrogenase, EC 1.2.1.23, 1.2.1.3
   H2O + NAD+ + (R)-lactaldehyde -> 2 H+ + NADH + (R)-lactate  (cytosol)
   Genes: (ALDH3A1) or (ALDH9A1) or (ALDH1A2) or (ALDH3A2) or (ALDH3B2) or (ALDH1A2) or (ALDH3B1) or (ALDH1A1) or (ALDH1A2) or (ALDH7A1) or (ALDH1A3)

17. PPDOx
   H+ + NADH + (R)-lactaldehyde -> NAD+ + (R)-propane-1,2-diol  (cytosol)
   Genes: AKR7A2

18. Alcohol dehydrogenase (D-1,2-propanediol), EC 1.1.1.77
   NAD+ + (R)-propane-1,2-diol -> H+ + NADH + (R)-lactaldehyde  (cytosol)
   Genes: (ADH4) or (PTGR3) or (ADH1B) or (ADH5) or (ADH7) or (ADH1B and ADH1A) or (ADH1A) or (ADH6) or (ADHFE1) or (ADH1B and ADH1C) or (ADH1C and ADH1A) or (PTGR3) or (ADH1C)

19. Propane-1,2-diol:NADP+ 1-oxidoreductase, EC 1.1.1
   H+ + NADPH + (R)-lactaldehyde -> NADP+ + (R)-propane-1,2-diol  (cytosol)
   Genes: (AKR7A2) or (AKR1B1) or (AKR1A1) or (AKR1A1)

20. Lactaldehyde dehydrogenase, EC 1.2.1.22
   H2O + NAD+ + (S)-lactaldehyde -> 2 H+ + NADH + (S)-lactate  (cytosol)
   Genes: (ALDH3A1) or (ALDH9A1) or (ALDH1A2) or (ALDH3A2) or (ALDH3B2) or (ALDH1A2) or (ALDH3B1) or (ALDH1A1) or (ALDH1A2) or (ALDH7A1) or (ALDH1A3)

21. L-LACDcm
   2 Ferricytochrome c [mitochondrion] + (S)-lactate [cytosol] -> 2 H+ [cytosol] + pyruvate [cytosol] + 2 Ferrocytochrome C [mitochondrion]
   Genes: CYB5D1

22. Hydroxyacylglutathione hydrolase  mitochondrial, EC 3.1.2.6
   H2O + (R)-S-lactoylglutathionate(1-) -> H+ + (R)-lactate + Reduced glutathione  (mitochondrion)
   Genes: HAGH

23. Lactaldehyde dehydrogenase, mitochondrial, EC 1.2.1.23, 1.2.1.3
   H2O + NAD+ + (R)-lactaldehyde -> 2 H+ + NADH + (R)-lactate  (mitochondrion)
   Genes: (ALDH6A1) or (ALDH5A1) or (ALDH4A1) or (ALDH18A1) or (ALDH2) or (ALDH5A1) or (ALDH1B1) or (ALDH4A1)

24. LCADim
   H2O + NAD+ + (S)-lactaldehyde -> 2 H+ + NADH + (S)-lactate  (mitochondrion)
   Genes: (ALDH6A1) or (ALDH5A1) or (ALDH4A1) or (ALDH18A1) or (ALDH2) or (ALDH5A1) or (ALDH1B1) or (ALDH4A1)

25. L-lactate dehydrogenase, mitochondria, EC 1.1.1.27
   NAD+ + (S)-lactate <-> H+ + NADH + pyruvate  (mitochondrion)
   Genes: LDHA

26. Pyruvate carboxylase, EC 6.4.1.1
   pyruvate + ATP(4-) + Bicarbonate -> H+ + ADP + phosphate + Oxaloacetate  (mitochondrion)
   Genes: (PC) or (PC)

27. Malic enzyme  NAD   mitochondrial, EC 1.1.1.38, 1.1.1.39
   NAD+ + (S)-malate(2-) -> NADH + CO2 + pyruvate  (mitochondrion)
   Genes: ME2

28. Malic enzyme (NADP), EC 1.1.1.40
   NADP+ + (S)-malate(2-) -> pyruvate + NADPH + CO2  (cytosol)
   Genes: ME1

29. Malic enzyme  NADP   mitochondrial, EC 1.1.1.40
   NADP+ + (S)-malate(2-) -> NADPH + CO2 + pyruvate  (mitochondrion)
   Genes: (ME2) or (ME3)

30. Methylglyoxal synthase, EC 4.2.3.3
   Dihydroxyacetone phosphate -> phosphate + Methylglyoxal  (cytosol)

31. Methyglyoxylate synthase 2 (from g3p)
   Glyceraldehyde 3-phosphate -> phosphate + Methylglyoxal  (cytosol)

Genes: ACOT12, CYP2E1, ADH4, PTGR3, ADH1B, ADH5, ADH7, ADH1A, ADH6, ADHFE1, ADH1C, AKR1A1, AKR7A2, AKR1B1, HAGH, HAGHL, GRHPR, ALDH3A1, ALDH9A1, ALDH1A2, ALDH3A2, ALDH3B2, ALDH3B1, ALDH1A1, ALDH7A1, ALDH1A3, ALDH6A1, ALDH5A1, ALDH4A1, ALDH18A1, ALDH2, ALDH1B1, LDHD, LDHA, GLO1, CYB5D1, ME2, ME1, ME3, PC